HOT1A3_6OrMore_nogap_model_SEED_model (wosnat/HOT1A3-model): Amino sugar and nucleotide sugar metabolism
Organism: an organism or community that the file does not name
3 reactions and 3 genes.
The model file names no subsystems; reactions are grouped by the subsystem or pathway that their identifiers have in BiGG, VMH, KEGG or MetaCyc, so a group may be only a fragment of its pathway.

1. UDP-N-acetylmuramate:NADP+ oxidoreductase (rxn02285_c0), EC 1.1.1.158, 1.3.1.98
   NADP + UDP-MurNAc <=> NADPH + H+ + UDP-N-acetylglucosamine enolpyruvate  (cytosol_0)
   Genes: ACZ81_RS16970

2. Phosphoenolpyruvate UDP N acetyl D glucosamine 1 carboxyvinyl transferase (rxn00461_c0), EC 2.5.1.7
   UDP-N-acetylglucosamine + Phosphoenolpyruvate => Phosphate + UDP-N-acetylglucosamine enolpyruvate  (cytosol_0)
   Genes: ACZ81_RS03795

3. D-Glucosamine 1-phosphate 1,6-phosphomutase (rxn01485_c0), EC 5.4.2.10
   D-Glucosamine1-phosphate <=> D-Glucosamine phosphate  (cytosol_0)
   Genes: ACZ81_RS09390